Pathway: Biosynthesis of nucleotide sugars - Camelus dromedarius (Arabian camel)
KEGG pathway cdk01250
Organism: Camelus dromedarius (Arabian camel) (Eukaryotes > Animals > Mammals > Artiodactyla)
The steps and any description are KEGG's general ones. This genome's genes are matched to them by orthology.
Class: Pathway map

CMP-Neu5Ac/Neu5Gc biosynthesis, animals, UDP-GlcNAc => CMP-Neu5Ac => CMP-Neu5Gc (module M00955, complete in this genome):
(1) UDP-N-acetyl-alpha-D-glucosamine => N-Acetyl-D-mannosamine. UDP-N-acetyl-alpha-D-glucosamine + H2O <=> N-Acetyl-D-mannosamine + UDP (R00414, EC 3.2.1.183). Catalysed by bifunctional UDP-N-acetylglucosamine 2-epimerase / N-acetylmannosamine kinase: GNE (105102271).
(2) N-Acetyl-D-mannosamine => N-Acetyl-D-mannosamine 6-phosphate. ATP + N-Acetyl-D-mannosamine <=> ADP + N-Acetyl-D-mannosamine 6-phosphate (R02705, EC 2.7.1.60). Catalysed by bifunctional UDP-N-acetylglucosamine 2-epimerase / N-acetylmannosamine kinase: GNE.
(3) N-Acetyl-D-mannosamine 6-phosphate => N-Acetylneuraminate 9-phosphate. N-Acetylneuraminate 9-phosphate + Orthophosphate <=> N-Acetyl-D-mannosamine 6-phosphate + Phosphoenolpyruvate + H2O (R04435, EC 2.5.1.56, 2.5.1.57). Catalysed by sialic acid synthase: NANS (105086903).
(4) N-Acetylneuraminate 9-phosphate => N-Acetylneuraminate. N-Acetylneuraminate 9-phosphate + H2O <=> N-Acetylneuraminate + Orthophosphate (R01805, EC 3.1.3.29). Catalysed by N-acylneuraminate-9-phosphatase: NANP (105099858).
(5) N-Acetylneuraminate <=> CMP-N-acetylneuraminate. CTP + N-Acetylneuraminate <=> Diphosphate + CMP-N-acetylneuraminate (R01117, EC 2.7.7.43). Catalysed by N-acylneuraminate/3-deoxy-D-glycero-D-galacto-nononate cytidylyltransferase: CMAS (105096480).
(6) CMP-N-acetylneuraminate <=> CMP-N-glycoloylneuraminate. CMP-N-acetylneuraminate + 2 Ferrocytochrome b5 + Oxygen + 2 H+ <=> CMP-N-glycoloylneuraminate + 2 Ferricytochrome b5 + H2O (R01115, EC 1.14.18.2). Catalysed by CMP-N-acetylneuraminate monooxygenase: 105089138.

UDP-GlcNAc biosynthesis, eukaryotes, Fru-6P => UDP-GlcNAc (module M00892, complete in this genome):
(1) D-Fructose 6-phosphate => D-Glucosamine 6-phosphate. L-Glutamine + D-Fructose 6-phosphate <=> L-Glutamate + D-Glucosamine 6-phosphate (R00768, EC 2.6.1.16). Catalysed by glutamine---fructose-6-phosphate transaminase (isomerizing): GFPT1 (105088914), GFPT2 (105100624).
(2) D-Glucosamine 6-phosphate => N-Acetyl-D-glucosamine 6-phosphate. Acetyl-CoA + D-Glucosamine 6-phosphate <=> CoA + N-Acetyl-D-glucosamine 6-phosphate (R02058, EC 2.3.1.4). Catalysed by glucosamine-phosphate N-acetyltransferase: GNPNAT1 (105091427).
(3) N-Acetyl-D-glucosamine 6-phosphate <=> N-Acetyl-alpha-D-glucosamine 1-phosphate (R08193, EC 5.4.2.3). Catalysed by phosphoacetylglucosamine mutase: PGM3 (105089253).
(4) N-Acetyl-alpha-D-glucosamine 1-phosphate => UDP-N-acetyl-alpha-D-glucosamine. UTP + N-Acetyl-alpha-D-glucosamine 1-phosphate <=> Diphosphate + UDP-N-acetyl-alpha-D-glucosamine (R00416, EC 2.7.7.23). Catalysed by UDP-N-acetylglucosamine/UDP-N-acetylgalactosamine diphosphorylase: UAP1 (105092699), UAP1L1 (105106187).

UDP-Glc biosynthesis, Glc => UDP-Glc (module M00549, complete in this genome):
(1) alpha-D-Glucose => alpha-D-Glucose 6-phosphate. ATP + alpha-D-Glucose <=> ADP + alpha-D-Glucose 6-phosphate (R01786, EC 2.7.1.1, 2.7.1.2). Catalysed by hexokinase: HK2 (105085304), HK3 (105099579), HK1 (105099882), HKDC1 (105099884); glucokinase: GCK (105092330).
(2) alpha-D-Glucose 6-phosphate => D-Glucose 1-phosphate. D-Glucose 1-phosphate <=> alpha-D-Glucose 6-phosphate (R00959, EC 5.4.2.2). Catalysed by phosphoglucomutase: PGM1 (105107132); phosphoglucomutase / phosphopentomutase: PGM2 (105106039).
(3) D-Glucose 1-phosphate => UDP-glucose. UTP + D-Glucose 1-phosphate <=> Diphosphate + UDP-glucose (R00289, EC 2.7.7.9). Catalysed by UTP--glucose-1-phosphate uridylyltransferase: UGP2 (105104611).

GDP-Man biosynthesis, Man => GDP-Man (module M01015, complete in this genome):
(1) D-Mannose => D-Mannose 6-phosphate. ATP + D-Mannose <=> ADP + D-Mannose 6-phosphate (R01326, EC 2.7.1.1). Catalysed by hexokinase: HK2, HK3, HK1, HKDC1.
(2) D-Mannose 6-phosphate <=> D-Mannose 1-phosphate (R01818, EC 5.4.2.8). Catalysed by phosphomannomutase: 105086014, PMM1 (105091897), PMM2 (105098594).
(3) D-Mannose 1-phosphate => GDP-mannose. GTP + D-Mannose 1-phosphate <=> Diphosphate + GDP-mannose (R00885, EC 2.7.7.13). Catalysed by mannose-1-phosphate guanylyltransferase: GMPPB (105087681), GMPPA (105096117).

UDP-Gal biosynthesis, Gal => UDP-Gal (module M00554, complete in this genome):
(1) alpha-D-Galactose => alpha-D-Galactose 1-phosphate. ATP + alpha-D-Galactose <=> ADP + alpha-D-Galactose 1-phosphate (R01092, EC 2.7.1.6). Catalysed by galactokinase: GALK1 (105104654).
(2) alpha-D-Galactose 1-phosphate => UDP-alpha-D-galactose. UDP-glucose + alpha-D-Galactose 1-phosphate <=> D-Glucose 1-phosphate + UDP-alpha-D-galactose (R00955, EC 2.7.7.12). Catalysed by UDPglucose--hexose-1-phosphate uridylyltransferase: GALT (105085598).

GDP-L-Fuc biosynthesis, GDP-Man => GDP-L-Fuc (module M01016, complete in this genome):
(1) GDP-mannose => GDP-4-dehydro-6-deoxy-D-mannose. GDP-mannose <=> GDP-4-dehydro-6-deoxy-D-mannose + H2O (R00888, EC 4.2.1.47). Catalysed by GDPmannose 4,6-dehydratase: GMDS (105087744).
(2) GDP-4-dehydro-6-deoxy-D-mannose => GDP-L-fucose. GDP-L-fucose + NADP+ <=> GDP-4-dehydro-6-deoxy-D-mannose + NADPH + H+ (R05692, EC 1.1.1.271). Catalysed by GDP-L-fucose synthase: GFUS (105105685).

GDP-L-Fuc biosynthesis, L-Fuc => GDP-L-Fuc (module M01001, complete in this genome):
(1) L-Fucose => L-Fucose 1-phosphate. ATP + L-Fucose <=> ADP + L-Fucose 1-phosphate (R03161, EC 2.7.1.52). Catalysed by fucokinase: FCSK (105097707).
(2) L-Fucose 1-phosphate => GDP-L-fucose. GTP + L-Fucose 1-phosphate <=> Diphosphate + GDP-L-fucose (R01951, EC 2.7.7.30). Catalysed by fucose-1-phosphate guanylyltransferase: FPGT (105096643).

UDP-Xyl/L-Ara biosynthesis, UDP-Glc => UDP-Xyl => UDP-L-Ala (module M00997, partly present):
(1) UDP-glucose => UDP-glucuronate. UDP-glucose + H2O + 2 NAD+ <=> UDP-glucuronate + 2 NADH + 2 H+ (R00286, EC 1.1.1.22). Catalysed by UDPglucose 6-dehydrogenase: UGDH (105089337).
(2) UDP-glucuronate => UDP-D-xylose. UDP-glucuronate <=> UDP-D-xylose + CO2 (R01384, EC 4.1.1.35). Catalysed by UDP-glucuronate decarboxylase: UXS1 (105099092).
(3) UDP-D-xylose <=> UDP-L-arabinose. Reaction R01473. No gene is listed for this step.

Further reactions:
* dTDP-glucose => dTDP-4-oxo-6-deoxy-D-glucose. dTDP-glucose <=> dTDP-4-oxo-6-deoxy-D-glucose + H2O (R06513, EC 4.2.1.46). Catalysed by dTDP-glucose 4,6-dehydratase: 105089211.
* D-Fructose 6-phosphate <=> D-Mannose 6-phosphate. D-Mannose 6-phosphate <=> D-Fructose 6-phosphate (R00772, EC 5.3.1.8). Catalysed by mannose-6-phosphate isomerase: MPI (105087253).
* N-Acetyl-alpha-D-galactosamine 1-phosphate => UDP-N-acetyl-D-galactosamine. UTP + N-Acetyl-alpha-D-galactosamine 1-phosphate <=> Diphosphate + UDP-N-acetyl-D-galactosamine (R10183, EC 2.7.7.83). Catalysed by UDP-N-acetylglucosamine/UDP-N-acetylgalactosamine diphosphorylase: UAP1, UAP1L1.
* D-Mannose 6-phosphate => 3-Deoxy-D-glycero-D-galacto-non-2-ulopyranosonate 9-phosphate. Phosphoenolpyruvate + D-Mannose 6-phosphate + H2O <=> 3-Deoxy-D-glycero-D-galacto-non-2-ulopyranosonate 9-phosphate + Orthophosphate (R11439, EC 2.5.1.132). Catalysed by sialic acid synthase: NANS.
* 3-Deoxy-D-glycero-D-galacto-non-2-ulopyranosonate => CMP-3-deoxy-D-glycero-D-galacto-non-2-ulopyranosonate. CTP + 3-Deoxy-D-glycero-D-galacto-non-2-ulopyranosonate <=> Diphosphate + CMP-3-deoxy-D-glycero-D-galacto-non-2-ulopyranosonate (R11441, EC 2.7.7.92). Catalysed by N-acylneuraminate/3-deoxy-D-glycero-D-galacto-nononate cytidylyltransferase: CMAS.
* myo-Inositol => D-Glucuronate. myo-Inositol + Oxygen <=> D-Glucuronate + H2O (R01184, EC 1.13.99.1). Catalysed by inositol oxygenase: MIOX (105090349).
* N-Acetyl-D-glucosamine => N-Acetyl-D-glucosamine 6-phosphate. ATP + N-Acetyl-D-glucosamine <=> ADP + N-Acetyl-D-glucosamine 6-phosphate (R01201, EC 2.7.1.59). Catalysed by N-acetylglucosamine kinase: NAGK (105102108).
* UDP-glucose <=> UDP-alpha-D-galactose (R00291, EC 5.1.3.2). Catalysed by UDP-glucose 4-epimerase: GALE (105097289).
* alpha-D-Glucose 6-phosphate <=> D-Fructose 6-phosphate (R13199, EC 5.3.1.9). Catalysed by glucose-6-phosphate isomerase: GPI (105096722).
* D-Fructose => D-Fructose 6-phosphate. ATP + D-Fructose <=> ADP + D-Fructose 6-phosphate (R00760, EC 2.7.1.1). Catalysed by hexokinase: HK2, HK3, HK1, HKDC1.
* D-Glucosamine => D-Glucosamine 6-phosphate. ATP + D-Glucosamine <=> ADP + D-Glucosamine 6-phosphate (R01961, EC 2.7.1.1). Catalysed by hexokinase: HK2, HK3, HK1, HKDC1.
* N-Acetyl-D-galactosamine => N-Acetyl-alpha-D-galactosamine 1-phosphate. N-Acetyl-D-galactosamine + ATP <=> N-Acetyl-alpha-D-galactosamine 1-phosphate + ADP (R08967, EC 2.7.1.157). Catalysed by N-acetylgalactosamine kinase: GALK2 (105104776).

Modules complete in this genome:
* UDP-Glc biosynthesis, Glc => UDP-Glc (M00549)
* UDP-Gal biosynthesis, Gal => UDP-Gal (M00554)
* UDP-GlcNAc biosynthesis, eukaryotes, Fru-6P => UDP-GlcNAc (M00892)
* CMP-Neu5Ac/Neu5Gc biosynthesis, animals, UDP-GlcNAc => CMP-Neu5Ac => CMP-Neu5Gc (M00955)
* GDP-L-Fuc biosynthesis, GDP-Man => GDP-L-Fuc (M01016)
* UDP-GlcNAc biosynthesis, GlcNAc => UDP-GlcNAc (M01003)
* GDP-Man biosynthesis, Man => GDP-Man (M01015)
* GDP-L-Fuc biosynthesis, L-Fuc => GDP-L-Fuc (M01001)
* GDP-Man biosynthesis, Fru-6P => GDP-Man (M01000)
